Cardiolipin Biosynthesis CL(16:0/18:2(9Z,12Z)/16:0/20:4(5Z,8Z,11Z,14Z)) (SMP0092732, PW093753)

Organism: Rattus norvegicus
Category: Metabolic

Reactions and transport:
1. NADH + Dihydroxyacetone phosphate + Hydrogen Ion => NAD + Glycerol 3-phosphate; enzyme: Glycerol-3-phosphate dehydrogenase [NAD(+)], cytoplasmic (Gpd1l)
2. Palmityl-CoA + Glycerol 3-phosphate => Coenzyme A + LPA(16:0/0:0); enzyme: Glycerol-3-phosphate acyltransferase 2, mitochondrial (Gpat2)
3. Linoleoyl-CoA + LPA(16:0/0:0) => Coenzyme A + PA(16:0/18:2(9Z,12Z)); enzyme: 1-acylglycerol-3-phosphate O-acyltransferase 1
4. Transport: PA(16:0/18:2(9Z,12Z)) [Mitochondrial Outer Membrane] => PA(16:0/18:2(9Z,12Z)) [Mitochondrial Inner Membrane]
5. Cytidine triphosphate + PA(16:0/18:2(9Z,12Z)) => CDP-DG(16:0/18:2(9Z,12Z)) + Pyrophosphate; enzyme: Phosphatidate cytidylyltransferase (Cds2); EC 2.7.7.41
6. CDP-DG(16:0/18:2(9Z,12Z)) + Glycerol 3-phosphate => Cytidine monophosphate + PGP(16:0/18:2(9Z,12Z)); enzyme: CDP-diacylglycerol--glycerol-3-phosphate 3-phosphatidyltransferase (Pgs1); EC 2.7.8.5
7. Water + PGP(16:0/18:2(9Z,12Z)) => PG(16:0/18:2(9Z,12Z)) + Phosphate; enzyme: Phosphatidylglycerophosphatase and protein-tyrosine phosphatase 1 (Ptpmt1)
8. CDP-DG(16:0/20:4(5Z,8Z,11Z,14Z)) + PG(16:0/18:2(9Z,12Z)) => Cytidine monophosphate + CL(16:0/18:2(9Z,12Z)/16:0/20:4(5Z,8Z,11Z,14Z)); enzyme: Cardiolipin synthase (CMP-forming) (Crls1)

Linked pathways:
Glycolysis via Dihydroxyacetone phosphate

Proteins:
Phosphatidate cytidylyltransferase (Cds2, G3V8W2); Phosphatidylglycerophosphatase and protein-tyrosine phosphatase 1 (Ptpmt1, G3V7B6); CDP-diacylglycerol--glycerol-3-phosphate 3-phosphatidyltransferase (Pgs1, D4A5W8); Cardiolipin synthase (CMP-forming) (Crls1, Q5U2V5); Glycerol-3-phosphate dehydrogenase [NAD(+)] (Gpd1l, D3ZAP9); Glycerol-3-phosphate acyltransferase 2, mitochondrial (Gpat2, D3ZI76); 1-acylglycerol-3-phosphate O-acyltransferase 1

Metabolites:
CDP-DG(16:0/18:2(9Z,12Z)); CDP-DG(16:0/20:4(5Z,8Z,11Z,14Z)); CL(16:0/18:2(9Z,12Z)/16:0/20:4(5Z,8Z,11Z,14Z)); Coenzyme A; Cytidine monophosphate; Cytidine triphosphate; Dihydroxyacetone phosphate; Glycerol 3-phosphate; Hydrogen Ion; LPA(16:0/0:0); Linoleoyl-CoA; NAD; NADH; PA(16:0/18:2(9Z,12Z)); PG(16:0/18:2(9Z,12Z)); PGP(16:0/18:2(9Z,12Z)); Palmityl-CoA; Phosphate; Pyrophosphate; Water

Description:
Cardiolipin (CL) is an important component of the inner mitochondrial membrane where it constitutes about 20% of the total lipid composition. It is essential for the optimal function of numerous enzymes that are involved in mitochondrial energy metabolism (Wikipedia). Cardiolipin biosynthesis occurs mainly in the mitochondria, but there also exists an alternative synthesis route for CDP-diacylglycerol that takes place in the endoplasmic reticulum. This second route may supplement this pathway. All membrane-localized enzymes are coloured dark green in the image. First, dihydroxyacetone phosphate (or glycerone phosphate) from glycolysis is used by the cytosolic enzyme glycerol-3-phosphate dehydrogenase [NAD(+)] to synthesize sn-glycerol 3-phosphate. Second, the mitochondrial outer membrane enzyme glycerol-3-phosphate acyltransferase esterifies an acyl-group to the sn-1 position of sn-glycerol 3-phosphate to form 1-acyl-sn-glycerol 3-phosphate (lysophosphatidic acid or LPA). Third, the enzyme 1-acyl-sn-glycerol-3-phosphate acyltransferase converts LPA into phosphatidic acid (PA or 1,2-diacyl-sn-glycerol 3-phosphate) by esterifying an acyl-group to the sn-2 position of the glycerol backbone. PA is then transferred to the inner mitochondrial membrane to continue cardiolipin synthesis. Fourth, magnesium-dependent phosphatidate cytidylyltransferase catalyzes the conversion of PA into CDP-diacylglycerol. Fifth, CDP-diacylglycerol--glycerol-3-phosphate 3-phosphatidyltransferase synthesizes phosphatidylglycerophosphate (PGP). Sixth, phosphatidylglycerophosphatase and protein-tyrosine phosphatase dephosphorylates PGP to form phosphatidylglycerol (PG). Last, cardiolipin synthase catalyzes the synthesis of cardiolipin by transferring a phosphatidyl group from a second CDP-diacylglycerol to PG. It requires a divalent metal cation cofactor.